AUG15_reduced_model_CF_ZeLa_P2_Bio148 (LewisLabUCSD/iCHO3K), a genome-scale metabolic model of an organism or community that the file does not name: subsystems with one or two reactions

METHIONINE METABOLISM
1. GAUGE-R00648
   H+ + h2o + o2 + l-methionine ⇌ ammonium + hydrogen peroxide + 4-methylthio-2-oxobutanoate  (cytosol)
   Genes: LOC100753207 or Znf692 or Il4i1

PENTOSE AND GLUCURONATE INTERCONVERSIONS
1. ribitol 5-phosphate dehydrogenase
   H+ + NADH + d-ribulose 5-phosphate(2-) ⇌ NAD+ + d-ribitol 5-phosphate  (cytosol)
2. xylitol reductase, EC 1.1.1.21, 1.1.1.307
   NADP+ + xylitol c5h12o5 → H+ + NADPH + aldehydo-d-xylose  (cytosol)
   Genes: Akr1b1 or Akr1b8

GLYCAN AND GLYCOSAMINOGLYCAN METABOLISM
1. Hyaluronidase
   4 h2o + hyaluronan → 2 n-acetyl-d-glucosamine + 2 d-glucuronate  (lysosome)
   Genes: Hyal4 or Hyal3 or Hyal2 or Hyal1
2. Hyaluronidase, extracellular
   4 h2o + hyaluronan → 2 n-acetyl-d-glucosamine + 2 d-glucuronate  (extracellular space)
   Genes: Hyal4 or Hyal3 or Hyal2 or Hyal1

THIAMINE METABOLISM
1. thiamine-triphosphatase, EC 3.6.1.28
   h2o + thiamin triphosphate c12h16n4o10p3s → H+ + phosphate + thiamine diphosphate  (cytosol)
   Genes: Thtpa
2. thiamine-diphosphate kinase, EC 2.7.4.15, 2.7.6.2
   atp c10h12n5o13p3 + thiamine diphosphate → adp c10h12n5o10p2 + thiamin triphosphate c12h16n4o10p3s  (cytosol)

ASCORBATE AND ALDARATE METABOLISM
1. dehydroascorbate reductase
   NADPH + dehydroascorbate → NADP+ + l-ascorbate  (cytosol)
   Genes: Glrx or Glrx2 or Gsto1
2. Glutathione dehydrogenase (dehydroascorbate reductase), EC 1.8.5.1
   2 reduced glutathione + dehydroascorbate → oxidized glutathione + l-ascorbate  (cytosol)
   Genes: Gsto1

ANDROGEN AND ESTROGEN SYNTHESIS AND METABOLISM
1. GapFill-R04681
   NAD+ + estriol c ⇌ H+ + NADH + 16alpha-hydroxyestrone  (cytosol)
   Genes: Hsd17b1 or Hsd17b12 or Hsd17b2 or LOC100762147 or Hsd17b8 or Hsd17b7
2. RE2235, EC 1.14.13.-, 1.14.14.1
   H+ + o2 + NADPH + estrone cytosol → h2o + NADP+ + 16alpha-hydroxyestrone  (cytosol)
   Genes: LOC100751269

AMINO ACID DERIVATIVE
1. N-(omega)-Hydroxyarginine,NADPH:oxygen oxidoreductase (nitric-oxide-forming)
   o2 + 2 n-(omega)-hydroxyarginine ⇌ 2 l-citrulline + 2 nitric oxide  (cytosol)
   Genes: LOC100752211 or LOC103158988 or LOC100773531

CYSTEINE METABOLISM
1. 3-mercaptopyruvate sulfurtransferase
   H+ + sulfite + mercaptopyruvate → pyruvate + hydroxidodioxidosulfidosulfate(1-)  (cytosol)
   Genes: Mpst

SELENOAMINO ACID METABOLISM
1. GapFill-R03599
   ferrocytochrome c [mitochondrion] + selenocysteine [cytosol] ⇌ l-alanine [cytosol] + ferricytochrome c [mitochondrion] + selenide [cytosol]
2. selenocysteine lyase
   pyridoxine 5'-phosphate + selenocysteine → H+ + l-alanine + pyridoxal 5'-phosphate + selenide  (cytosol)
   Genes: Scly

CYTOCHROME METABOLISM
1. Fatty acid omega-hydroxylase
   H+ + o2 + NADPH + dodecanoate (n-c12:0) → h2o + NADP+ + omega hydroxy dodecanoate (n-c12:0)  (cytosol)
   Genes: (LOC100767149 or LOC100767921 or LOC100768211 or LOC100768783 or LOC100769255 or LOC100755384 or LOC100773614 or LOC100750743) and Por
2. Fatty acid omega-hydroxylase
   H+ + o2 + NADPH + tetradecanoate (n-c14:0) → h2o + NADP+ + omega hydroxy tetradecanoate (n-c14:0)  (cytosol)
   Genes: LOC100767149 or LOC100767921 or LOC100768211 or LOC100768783 or LOC100750743

PROTEIN DEGRADATION
1. Protein Degradation
   349 atp c10h12n5o13p3 + 349 h2o + apotransferin → 27 l-argininium(1+) + 45 l-aspartate(1-) + 34 l-asparagine + 17 l-glutamine + 42 l-glutamate(1-) + 61 l-alanine + 349 phosphate + 32 l-proline + 10 l-methionine + 19 l-histidine + 349 adp c10h12n5o10p2 + 41 l-serine + 52 glycine + 30 l-threonine + 40 l-cysteine + 15 l-isoleucine + 65 l-leucine + 58 l-lysinium(1+) + 28 l-phenylalanine + 8 l-tryptophan + 26 l-tyrosine + 48 l-valine  (cytosol)
2. Protein Degradation
   43 h2o + 43 atp c10h12n5o13p3 + mitoapo-acp → 3 l-alanine + 3 glycine + l-asparagine + 13 l-aspartate(1-) + 9 l-glutamate(1-) + l-argininium(1+) + 5 l-proline + 43 adp c10h12n5o10p2 + 43 phosphate + 3 l-glutamine + 3 l-serine + l-threonine + l-cysteine + 5 l-methionine + 3 l-phenylalanine + 4 l-tyrosine + 8 l-isoleucine + 10 l-leucine + 7 l-lysinium(1+) + 6 l-valine + l-histidine  (mitochondrion)

FATTY ACID OXIDATION
1. Beta oxidation of long chain fatty acid (odd chain)
   h2o + CoA + NAD+ + FAD + pentadecanoyl coenzyme a → acetyl-coa + H+ + NADH + FADH2 + c13:0 fatty acyl-coa  (mitochondrion)
   Genes: Acadvl and Hadha and Hadhb